One subsystem of Rectum.out.p_ctg.gfa.seq.fa.len.linear.fa.bin.313 (ParkinsonLab/ChickenGIT_modeling), a genome-scale metabolic model of an organism or community that the file does not name: 3 reactions and 7 genes.

- H2O + ATP → ADP + Phosphate + H+ in the cytosol. ATP phosphohydrolase (protein-secreting) (EC 7.1.2.2, 3.6.3.14), encoded by (Rectum_out_p_ctg_gfa_seq_fa_len_linear_f_612636_614135 and Rectum_out_p_ctg_gfa_seq_fa_len_linear_f_615017_616399) or Rectum_out_p_ctg_gfa_seq_fa_len_linear_f_1537071_1535662 or Rectum_out_p_ctg_gfa_seq_fa_len_linear_f_178194_177514 or Rectum_out_p_ctg_gfa_seq_fa_len_linear_f_369933_368848.
- H2O [cytosol] + ATP [cytosol] + Mn2+ [extracellular space] → ADP [cytosol] + Phosphate [cytosol] + H+ [cytosol] + Mn2+ [cytosol]. ABC-type manganese permease complex (EC 3.6.3.35, 3.A.1.15.-, 7.2.2.c), encoded by Rectum_out_p_ctg_gfa_seq_fa_len_linear_f_1640295_1637767 or Rectum_out_p_ctg_gfa_seq_fa_len_linear_f_354695_352107.
- H2O [cytosol] + ATP [cytosol] + Molybdate [extracellular space] → ADP [cytosol] + Phosphate [cytosol] + H+ [cytosol] + Molybdate [cytosol]. ATP phosphohydrolase (molybdate-importing) (EC 3.6.3.29, 3.A.1.8.-), no gene assigned.

Subsystem: molybdenum cofactor biosynthesis